One subsystem of BovataMiyake (maureencarey/paradigm), a genome-scale metabolic model of an organism or community that the file does not name: 8 reactions and 5 genes.
The model file names no subsystems; reactions are grouped by the subsystem or pathway that their identifiers have in BiGG, VMH, KEGG or MetaCyc, so a group may be only a fragment of its pathway.

- Alpha-D-Ribose 5-phosphate -> D-Ribulose 5-phosphate in the cytoplasm. Ribose-5-phosphate isomerase (EC 5.3.1.6), encoded by BOVATA_009380-t37_1-p1. MetaNetX MNXR104084.
- Alpha-D-glucose 6 phosphate + NADP+ -> 6-phospho-D-glucono-1,5-lactone + H+ + NADPH in the cytoplasm. Glucose-6-phosphate-1-dehydrogenase (g6p-A) (EC 1.1.1.49), encoded by BOVATA_039380-t37_1-p1. MetaNetX MNXR99901.
- D-Glucose 6-phosphate + NADP+ -> 6-phospho-D-glucono-1,5-lactone + H+ + NADPH in the cytoplasm. Glucose 6-phosphate dehydrogenase (EC 1.1.1.363, 1.1.1.49), encoded by BOVATA_039380-t37_1-p1. Rhea 15842, 15841; KEGG R00835; MetaNetX MNXR99907.
- 6-Phospho-D-gluconate + NADP+ -> CO2 + NADPH + D-Ribulose 5-phosphate in the cytoplasm. Phosphogluconate dehydrogenase (EC 1.1.1.44, 1.1.1.351), encoded by BOVATA_013210-t37_1-p1. Rhea 10118, 10119; KEGG R01528; MetaNetX MNXR100389.
- D-Glucose 6-phosphate -> Beta D glucose 6 phosphate in the cytoplasm. Glucose 6 phosphate isomerase (EC 5.3.1.9, 5.1.3.15), encoded by BOVATA_014240-t37_1-p1. MetaNetX MNXR99909.
- Beta D glucose 6 phosphate + NADP+ -> 6-phospho-D-glucono-1,5-lactone + H+ + NADPH in the cytoplasm. Beta-D-Glucose-6-phosphate NADP+ 1-oxoreductase (EC 1.1.1.363, 1.1.1.49), encoded by BOVATA_039380-t37_1-p1. KEGG R02736; MetaNetX MNXR99903.
- ATP + Sedoheptulose 7-phosphate -> ADP + H+ + Sedoheptulose 1,7-bisphosphate in the cytoplasm. Phosphofructokinase (s7p) (EC 2.7.1.11), encoded by BOVATA_022200-t37_1-p1. Rhea 31443, 31445; KEGG R01843; MetaNetX MNXR102510.
- 3 6-Phospho-D-gluconate + 3 NADP+ -> 3 CO2 + 3 NADPH + 3 D-Ribulose 5-phosphate in the cytoplasm. Phosphogluconate Dehydrogenase, no gene assigned.

Subsystem: Pentose phosphate pathway